One subsystem of AGORA 1.03 Hafnia alvei BIDMC 31, a genome-scale metabolic model of Hafnia alvei BIDMC 31: 36 reactions and 59 genes.

- H2O + Salicin 6-phosphate -> 2-(Hydroxymethyl)phenol + D-Glucose 6-phosphate in the cytosol. 6-phospho-beta-glucosidase (EC 3.2.1.86), encoded by g.209992.CDS.2840 or g.209992.CDS.2556 or g.209992.CDS.1776 or g.209992.CDS.3323 or g.209992.CDS.908 or g.209992.CDS.4656 or g.209992.CDS.2617.
- D-Glucose 6-phosphate <-> beta-D-glucose 6-phosphate in the cytosol. alpha-D-Glucose 6-phosphate ketol-isomerase (EC 5.1.3.15, 5.3.1.9), encoded by g.209992.CDS.4766.
- beta-D-glucose 6-phosphate <-> D-Fructose 6-phosphate in the cytosol. beta-D-Glucose 6-phosphate ketol-isomerase (EC 5.3.1.9), encoded by g.209992.CDS.4766.
- ATP + D-Fructose 6-phosphate -> ADP + D-Fructose 1,6-bisphosphate + H+ in the cytosol. Phosphofructokinase (EC 2.7.1.11), encoded by g.209992.CDS.2553 or (g.209992.CDS.4225 or g.209992.CDS.4370).
- D-Fructose 1,6-bisphosphate <-> Dihydroxyacetone phosphate + Glyceraldehyde 3-phosphate in the cytosol. Fructose-Bisphosphate Aldolase (EC 4.1.2.13), encoded by (g.209992.CDS.3825 or g.209992.CDS.942) or g.209992.CDS.2599.
- Dihydroxyacetone phosphate <-> Glyceraldehyde 3-phosphate in the cytosol. Triose-Phosphate Isomerase (EC 5.3.1.1), encoded by g.209992.CDS.4356 or (g.209992.CDS.4610 or g.209992.CDS.1124).
- Glyceraldehyde 3-phosphate + NAD+ + phosphate <-> 3-Phospho-D-glyceroyl phosphate + H+ + NADH in the cytosol. Glyceraldehyde-3-Phosphate Dehydrogenase (EC 1.2.1.12, 1.2.1.59), encoded by g.209992.CDS.1486 or g.209992.CDS.1712.
- 3-Phospho-D-glyceroyl phosphate + H2O -> 3-Phospho-D-glycerate + H+ + phosphate in the cytosol. Acylphosphatase (EC 3.6.1.7), encoded by g.209992.CDS.1395.
- 3-Phospho-D-glycerate + ATP <-> 3-Phospho-D-glyceroyl phosphate + ADP in the cytosol. Phosphoglycerate Kinase (EC 2.7.2.3), encoded by g.209992.CDS.3990.
- D-Glycerate 2-phosphate <-> 3-Phospho-D-glycerate in the cytosol. Phosphoglycerate Mutase (EC 5.4.2.1, 5.4.2.11, 5.4.2.12), encoded by (g.209992.CDS.1822 or g.209992.CDS.696 or g.209992.CDS.580) or g.209992.CDS.4663.
- D-Fructose 1,6-bisphosphate + H2O -> D-Fructose 6-phosphate + phosphate in the cytosol. Fructose-Bisphosphatase (EC 3.1.3.11), encoded by g.209992.CDS.4079 or g.209992.CDS.4345 or g.209992.CDS.2875.
- D-Glucose 6-phosphate <-> D-Fructose 6-phosphate in the cytosol. Glucose-6-Phosphate Isomerase (EC 5.3.1.9), encoded by g.209992.CDS.4766.
- D-Glucose 1-phosphate <-> D-Glucose 6-phosphate in the cytosol. Phosphoglucomutase (EC 5.4.2.2, 5.4.2.5, 5.4.2.8), encoded by g.209992.CDS.980.
- H2O + Salicin 6-phosphate -> 2-(Hydroxymethyl)phenol + beta-D-glucose 6-phosphate in the cytosol. Salicin 6 phosphate glucohydrolase, encoded by g.209992.CDS.3639 or (g.209992.CDS.2617 or g.209992.CDS.4656 or g.209992.CDS.3323 or g.209992.CDS.908 or g.209992.CDS.2556 or g.209992.CDS.1776 or g.209992.CDS.2840) or (g.209992.CDS.2840 or g.209992.CDS.2556 or g.209992.CDS.1776 or g.209992.CDS.4656 or g.209992.CDS.3323 or g.209992.CDS.908 or g.209992.CDS.2617).
- Arbutin 6-phosphate + H2O -> D-Glucose 6-phosphate + Hydroquinone in the cytosol. Arbutin 6-phosphate glucohydrolase (EC 3.2.1.86), encoded by g.209992.CDS.2840 or g.209992.CDS.2556 or g.209992.CDS.1776 or g.209992.CDS.3323 or g.209992.CDS.4656 or g.209992.CDS.908 or g.209992.CDS.2617.
- Arbutin 6-phosphate + H2O -> beta-D-glucose 6-phosphate + Hydroquinone in the cytosol. Arbutin 6-phosphate glucohydrolase, encoded by g.209992.CDS.3639 or (g.209992.CDS.2840 or g.209992.CDS.1776 or g.209992.CDS.2556 or g.209992.CDS.908 or g.209992.CDS.3323 or g.209992.CDS.4656 or g.209992.CDS.2617) or (g.209992.CDS.908 or g.209992.CDS.3323 or g.209992.CDS.4656 or g.209992.CDS.2617 or g.209992.CDS.2840 or g.209992.CDS.1776 or g.209992.CDS.2556).
- ethanol + NAD+ <-> acetaldehyde + H+ + NADH in the cytosol. alcohol dehydrogenase (ethanol) (EC 1.1.1.1, 1.1.1.71), encoded by (g.209992.CDS.4894 or g.209992.CDS.2039 or g.209992.CDS.1912 or g.209992.CDS.1716 or g.209992.CDS.4716) or (g.209992.CDS.4716 or g.209992.CDS.1716 or g.209992.CDS.1912 or g.209992.CDS.4894 or g.209992.CDS.2039).
- acetaldehyde + H2O + NAD+ -> acetate + 2 H+ + NADH in the cytosol. Aldehyde Dehydrogenase (Acetaldehyde, NAD) (EC 1.2.1.3, 1.2.1.5), encoded by g.209992.CDS.405 or g.209992.CDS.3092.
- acetate + ATP + CoA -> Acetyl-CoA + AMP + Diphosphate in the cytosol. Acetyl Coenzyme A Synthetase (EC 6.2.1.1), encoded by g.209992.CDS.4464 or g.209992.CDS.4896.
- S-Acetyldihydrolipoamide + CoA <-> Acetyl-CoA + dihydrolipoamide in the cytosol. pyruvate dehydrogenase (dihydrolipoamide) reversible (EC 2.3.1.12, 2.3.1.168), encoded by g.209992.CDS.243 or g.209992.CDS.283.
- dihydrolipoamide + NAD+ -> H+ + lipoamide + NADH in the cytosol. pyruvate dehydrogenase (dihydrolipoamide dehydrogenase), encoded by g.209992.CDS.665.
- H+ + lipoamide + pyruvate -> S-Acetyldihydrolipoamide + CO2 in the cytosol. pyruvate dehydrogenase (lipoamide) (EC 1.2.4.1), no gene assigned.
- acetaldehyde + Thiamine diphosphate <-> Hydroxy ethyl Thiamin diphosphate in the cytosol. Thiamin diphosphate carboxylase, encoded by g.209992.CDS.2088 or g.209992.CDS.2088.
- 6-Phospho-beta-D-glucosyl-(1,4)-D-glucose + H2O -> D-Glucose 6-phosphate + D-glucose in the cytosol. 6-phospho-beta-glucosidase, encoded by (g.209992.CDS.2617 or g.209992.CDS.908 or g.209992.CDS.3323 or g.209992.CDS.4656 or g.209992.CDS.1776 or g.209992.CDS.2556 or g.209992.CDS.2840) or (g.209992.CDS.2840 or g.209992.CDS.1776 or g.209992.CDS.2556 or g.209992.CDS.4656 or g.209992.CDS.3323 or g.209992.CDS.908 or g.209992.CDS.2617).
- beta D-glucose <-> D-glucose in the cytosol. aldose 1-epimerase (glucose), reversible, encoded by g.209992.CDS.257.
- ATP + D-glucose -> ADP + D-Glucose 6-phosphate + H+ in the cytosol. Hexokinase (D-Glucose:ATP) (EC 2.7.1.1, 2.7.1.2), encoded by g.209992.CDS.4147 or g.209992.CDS.2327.
- D-Glycerate 2-phosphate <-> H2O + Phosphoenolpyruvate in the cytosol. Enolase (EC 4.2.1.11), encoded by g.209992.CDS.3612 or g.209992.CDS.2038.
- ADP + H+ + Phosphoenolpyruvate -> ATP + pyruvate in the cytosol. Pyruvate Kinase (EC 2.7.1.40), encoded by g.209992.CDS.2399 or g.209992.CDS.2757.
- (S)-lactate + NAD+ <-> H+ + NADH + pyruvate in the cytosol. L-Lactate Dehydrogenase (EC 1.1.1.27), encoded by (g.209992.CDS.2784 or g.209992.CDS.4995 or g.209992.CDS.1225) or (g.209992.CDS.2784 or g.209992.CDS.4995 or g.209992.CDS.1225).
- ATP + H2O + pyruvate -> AMP + 2 H+ + Phosphoenolpyruvate + phosphate in the cytosol. phosphoenolpyruvate synthase (EC 2.7.9.2), encoded by g.209992.CDS.2482.
- ATP + D-Fructose 1-phosphate -> ADP + D-Fructose 1,6-bisphosphate + H+ in the cytosol. fructose-1-phosphate kinase (EC 2.7.1.56), encoded by (g.209992.CDS.2917 and unknown gene) or g.209992.CDS.519.
- D-Glucose 1-phosphate + H2O -> D-glucose + phosphate in the cytosol. Glucose-1-phosphatase, irreversible, encoded by g.209992.CDS.1915.
- ATP + D-Glucose 1-phosphate + H+ -> ADP alpha-D-glucoside(2-) + Diphosphate in the cytosol. glucose-1-phosphate adenylyltransferase (EC 2.7.7.27), encoded by g.209992.CDS.3807 and unknown gene.
- ATP + beta D-glucose -> ADP + beta-D-glucose 6-phosphate + H+ in the cytosol. ATPD-glucose 6-phosphotransferase, encoded by g.209992.CDS.2327 or g.209992.CDS.4147.
- GTP + Oxaloacetate -> CO2 + GDP + Phosphoenolpyruvate in the cytosol. Phosphoenolpyruvate Carboxykinase (GTP), encoded by g.209992.CDS.4207.
- ATP + D-Tagatose 6-phosphate -> ADP + H+ + D-Tagatose 1,6-biphosphate in the cytosol. Phosphofructokinase (EC 2.7.1.11, 2.7.1.144, 2.7.1.56), encoded by (g.209992.CDS.2917 and unknown gene) or (g.209992.CDS.4225 or g.209992.CDS.4370) or g.209992.CDS.519.

Genes: g.209992.CDS.2840, g.209992.CDS.2556, g.209992.CDS.1776, g.209992.CDS.3323, g.209992.CDS.908, g.209992.CDS.4656, g.209992.CDS.2617, g.209992.CDS.3639, g.209992.CDS.4464, g.209992.CDS.4896, g.209992.CDS.1395, g.209992.CDS.4894, g.209992.CDS.2039, g.209992.CDS.1912, g.209992.CDS.1716, g.209992.CDS.4716, g.209992.CDS.405, g.209992.CDS.3092, g.209992.CDS.3612, g.209992.CDS.2038, g.209992.CDS.3825, g.209992.CDS.942, g.209992.CDS.2599, g.209992.CDS.4079, g.209992.CDS.4345, g.209992.CDS.2875, g.209992.CDS.2917, g.209992.CDS.519, g.209992.CDS.1915, g.209992.CDS.4766, g.209992.CDS.257, g.209992.CDS.1486, g.209992.CDS.1712, g.209992.CDS.3807, g.209992.CDS.4147, g.209992.CDS.2327, g.209992.CDS.2784, g.209992.CDS.4995, g.209992.CDS.1225, g.209992.CDS.243, g.209992.CDS.283, g.209992.CDS.665, g.209992.CDS.4207, g.209992.CDS.2553, g.209992.CDS.4225, g.209992.CDS.4370, g.209992.CDS.3990, g.209992.CDS.1822, g.209992.CDS.696, g.209992.CDS.580, g.209992.CDS.4663, g.209992.CDS.980, g.209992.CDS.2482, g.209992.CDS.2399, g.209992.CDS.2757, g.209992.CDS.2088, g.209992.CDS.4356, g.209992.CDS.4610, g.209992.CDS.1124

Subsystem: Glycolysis/gluconeogenesis